Organism: Bos taurus
Category: Metabolite Pathway / Metabolic
Propagated by homology from SMP0033181

Summary
A triglyceride (TG, triacylglycerol, TAG, or triacylglyceride) is an ester derived from glycerol and three fatty acids. Triglycerides are the main constituents of body fat in humans and other animals, as well as vegetable fat. They are also present in the blood to enable the bidirectional transference of adipose fat and blood glucose from the liver, and are a major component of human skin oils. (Wikipedia) De novo biosynthesis of triglycerides is also known as the phosphatidic acid pathway, and it is mainly associated with the liver and adipose tissue. All membrane-localized enzymes are coloured dark green in the image. First, dihydroxyacetone phosphate (or glycerone phosphate) from glycolysis is used by the cytosolic enzyme glycerol-3-phosphate dehydrogenase [NAD(+)] to synthesize sn-glycerol 3-phosphate. Second, the mitochondrial outer membrane enzyme glycerol-3-phosphate acyltransferase esterifies an acyl-group to the sn-1 position of sn-glycerol 3-phosphate to form 1-acyl-sn-glycerol 3-phosphate (lysophosphatidic acid or LPA). The next three steps are localized to the endoplasmic reticulum membrane. The enzyme 1-acyl-sn-glycerol-3-phosphate acyltransferase converts LPA into phosphatidic acid (1,2-diacyl-sn-glycerol 3-phosphate) by esterifying an acyl-group to the sn-2 position of the glycerol backbone. Next, magnesium-dependent phosphatidate phosphatase catalyzes the conversion of phosphatidic acid into diacylglycerol. Last, the enzyme diacylglycerol O-acyltransferase synthesizes triacylglycerol from diacylglycerol and a fatty acyl-CoA.

Reactions among these elements
1. Dihydroxyacetone phosphate + NADH => Glycerol 3-phosphate + NAD; enzyme: Glycerol-3-phosphate dehydrogenase [NAD(+)], cytoplasmic (GPD1)
2. Oleoyl-CoA + Glycerol 3-phosphate => Coenzyme A + LysoPA(18:1(9Z)/0:0); enzyme: Glycerol-3-phosphate acyltransferase (GNPAT), glycerol-3-phosphate acyltransferase
3. LysoPA(18:1(9Z)/0:0) + Dihomo-γ-Linolenoyl-CoA => Coenzyme A + PA(18:1(9Z)/20:3(8Z,11Z,14Z)); enzyme: 1-Acyl-sn-glycerol-3-phosphate acyltransferase (AGPAT1)
4. PA(18:1(9Z)/20:3(8Z,11Z,14Z)) + Water => DG(18:1(9Z)/20:3(8Z,11Z,14Z)/0:0) + Phosphate; enzyme: Phosphatidate phosphatase
5. DG(18:1(9Z)/20:3(8Z,11Z,14Z)/0:0) + γ-Linolenoyl-CoA => TG(18:1(9Z)/20:3(8Z,11Z,14Z)/18:3(6Z,9Z,12Z)) + Coenzyme A; enzyme: Diacylglycerol O-acyltransferase

Proteins
Glycerol-3-phosphate dehydrogenase [NAD(+)], cytoplasmic (GPD1, Q5EA88)

Metabolites
Coenzyme A; DG(18:1(9Z)/20:3(8Z,11Z,14Z)/0:0); Dihomo-γ-Linolenoyl-CoA; Dihydroxyacetone phosphate; Glycerol 3-phosphate; Hydrogen Ion; LysoPA(18:1(9Z)/0:0); NAD; NADH; Oleoyl-CoA; PA(18:1(9Z)/20:3(8Z,11Z,14Z)); Phosphate; TG(18:1(9Z)/20:3(8Z,11Z,14Z)/18:3(6Z,9Z,12Z)); Water; γ-Linolenoyl-CoA

References
PMID 16305752, PMID 16276094, PMID 11860120, PMID 19393038, PMID 11827942, PMID 12077321

Pathway: De Novo Triacylglycerol Biosynthesis TG(18:1(9Z)/20:3(8Z,11Z,14Z)/18:3(6Z,9Z,12Z)) (SMP0159490)